Actinoplanes_sp_OR16_lcp (mifne/co-cultivation-metabolic-atlas): Xylan Metabolism
Organism: Actinoplanes sp. OR16
5 reactions and 4 genes.
The model file names no subsystems; reactions are grouped by the subsystem or pathway that their identifiers have in BiGG, VMH, KEGG or MetaCyc, so a group may be only a fragment of its pathway.

- H2O + Xylan (4 backbone units, 1 glcur side chain) <-> D-Glucuronate + Xylotetraose in the cytosol. Alpha-glucuronidase, de-branching xylan, no gene assigned.
- 3 H2O + Xylotetraose <-> 4 D-Xylose in the cytosol. Exo-xylosidase, encoded by ACTI_38920 or ACTI_56330.
- 2 H2O + Xylotriose <-> 3 D-Xylose in the cytosol. Exo-xylosidase, encoded by ACTI_38920 or ACTI_56330.
- H2O + Xylobiose <-> 2 D-Xylose in the cytosol. Exo-xylosidase, encoded by ACTI_38920 or ACTI_56330.
- H2O + Xylan (8 backbone units, 2 glcur side chain) -> 2 Xylan (4 backbone units, 1 glcur side chain) in the extracellular space. Xylanase (endo-acting) (extracellular), encoded by ACTI_07340 or ACTI_45750.

Genes: ACTI_38920, ACTI_56330, ACTI_07340, ACTI_45750